One subsystem of Genome-scale model of Yarrowia lipolytica W29 (Wheeldon-Lab/iyali26_gem), a genome-scale metabolic model of Yarrowia lipolytica: 11 reactions and 10 genes.

reaction | equation | compartment | EC | gene rule | PMID
2-methylcitrate synthase | H2O + oxaloacetate + propionyl-CoA + H+_p+1 → CoA + 2-methylcitrate | mitochondria | 2.3.3.5, 2.3.3.16 | COBRAProtein34 or COBRAProtein35 | -
aconitase | 2-methylcitrate + 3 H+_p+1 ⇌ (2S,3R)-3-hydroxybutane-1,2,3-tricarboxylic acid | mitochondria | 4.2.1.79 | COBRAProtein97 | -
methylisocitrate lyase | (2S,3R)-3-hydroxybutane-1,2,3-tricarboxylic acid → pyruvate + succinate | mitochondria | 4.1.3.30, 4.1.3.1 | COBRAProtein452 or COBRAProtein453 | -
Propanoate:CoA ligase (AMP-forming) | CoA + ATP + Propanoate ⇌ AMP + diphosphate + propionyl-CoA | cytoplasm | 6.2.1.1 | YALI1_F08845g | -
(S)-Methylmalonate semialdehyde:NAD+ oxidoreductase (CoA-propanoylating) | CoA + NAD + (S)-Methylmalonate semialdehyde ⇌ CO2 + NADH + Propanoyl-CoA | cytoplasm | 1.2.1.27 | YALI1_C02550g | -
propanoyl-CoA:electron-transfer flavoprotein 2,3-oxidoreductase | FAD + Propanoyl-CoA ⇌ FADH2 + Propenoyl-coA | cytoplasm | 1.3.8.1, 1.3.99.3 | - | -
3-Hydroxypropionyl-CoA hydro-lyase | 3-hydroxypropionyl-coA ⇌ H2O + Propenoyl-coA | cytoplasm | 4.2.1.17 | YALI1_B14044g | -
beta-alanine:2-oxoglutarate aminotransferase | 2-oxoglutarate + beta-alanine ⇌ L-glutamate + 3-Oxopropanoate + H+_p+1 | cytoplasm | 2.6.1.19 | YALI1_E21915g | -
3-Oxopropanoate:NAD+ oxidoreductase (decarboxylating, CoA-acetylating) | CoA + NAD + 3-Oxopropanoate + H+_p+1 → acetyl-CoA + CO2 + NADH | cytoplasm | 1.2.1.27 | YALI1_C02550g | -
3-Oxopropanoate:NADP+ oxidoreductase (CoA-malonylating) | NADP(+)_C21H28N7O17P3 + CoA + 3-Oxopropanoate ⇌ H+_p+1 + NADPH + malonyl-CoA | cytoplasm | 1.2.1.27 | YALI1_C02550g | -
No name | H2O + 3-hydroxypropionyl-coA ⇌ CoA + 3-hydroxypropanoate | cytoplasm | 3.1.2.4 | YALI1_D07981g | -

Subsystem: Propanoate metabolism